One subsystem of OGalacModel (HelgeMonsson/MasterThesis), a genome-scale metabolic model of Escherichia coli str. K-12 substr. MG1655: 39 reactions and 41 genes.
The model file names no subsystems; reactions are grouped by the subsystem or pathway that their identifiers have in BiGG, VMH, KEGG or MetaCyc, so a group may be only a fragment of its pathway.

1. Acetylornithine deacetylase, EC 3.5.1.14, 3.5.1.16
   N2-Acetyl-L-ornithine + H2O → Acetate + Ornithine  (cytosol)
   Genes: argE

2. Ornithine carbamoyltransferase, EC 2.1.3.3
   Carbamoyl phosphate + Ornithine ⇌ L-Citrulline + H+ + Phosphate  (cytosol)
   Genes: argI or argF

3. Argininosuccinate synthase, EC 6.3.4.5
   L-Aspartate + ATP + L-Citrulline → AMP + N(omega)-(L-Arginino)succinate + H+ + Diphosphate  (cytosol)
   Genes: argG

4. Argininosuccinate lyase, EC 4.3.2.1
   N(omega)-(L-Arginino)succinate ⇌ L-Arginine + Fumarate  (cytosol)
   Genes: argH

5. Arginine decarboxylase, EC 4.1.1.19
   L-Arginine + H+ → Agmatine + CO2  (cytosol)
   Genes: adiA

6. Agmatinase, EC 3.5.3.11
   Agmatine + H2O → Putrescine + Urea  (cytosol)
   Genes: speB

7. Putrescine Transaminase, EC 2.6.1.29, 2.6.1.82
   2-Oxoglutarate + Putrescine → 4-Aminobutanal + L-Glutamate  (cytosol)
   Genes: patA

8. Aminobutyraldehyde dehydrogenase, EC 1.2.1.-, 1.2.1.19, 1.2.1.3
   4-Aminobutanal + H2O + NAD+ → 4-Aminobutanoate + 2 H+ + NADH  (cytosol)
   Genes: patD

9. 4-aminobutyrate transaminase, EC 2.6.1.19
   4-Aminobutanoate + 2-Oxoglutarate → L-Glutamate + Succinic semialdehyde  (cytosol)
   Genes: gabT or puuE

10. N-acetylglutamate synthase, EC 2.3.1.1
   Acetyl-CoA + L-Glutamate → N-Acetyl-L-glutamate + CoA + H+  (cytosol)
   Genes: argA

11. Acetylglutamate kinase, EC 2.7.2.8
   N-Acetyl-L-glutamate + ATP → N-Acetyl-L-glutamyl 5-phosphate + ADP  (cytosol)
   Genes: argB

12. N-acetyl-g-glutamyl-phosphate reductase, EC 1.2.1.38
   N-Acetyl-L-glutamate 5-semialdehyde + NADP+ + Phosphate ⇌ N-Acetyl-L-glutamyl 5-phosphate + H+ + NADPH  (cytosol)
   Genes: argC

13. Acetylornithine transaminase, EC 2.6.1.11
   N2-Acetyl-L-ornithine + 2-Oxoglutarate ⇌ N-Acetyl-L-glutamate 5-semialdehyde + L-Glutamate  (cytosol)
   Genes: astC or argD or gabT or puuE

14. Glutamate 5-kinase, EC 2.7.2.11
   ATP + L-Glutamate → ADP + L-Glutamate 5-phosphate  (cytosol)
   Genes: proB

15. Glutamate-5-semialdehyde dehydrogenase, EC 1.2.1.41
   L-Glutamate 5-phosphate + H+ + NADPH → L-Glutamate 5-semialdehyde + NADP+ + Phosphate  (cytosol)
   Genes: proA

16. L-glutamate 5-semialdehyde dehydratase (spontaneous)
   L-Glutamate 5-semialdehyde → 1-Pyrroline-5-carboxylate + H2O + H+  (cytosol)
   Genes: none (spontaneous)

17. 1-pyrroline-5-carboxylate dehydrogenase, EC 1.2.1.88, 1.5.1.12
   1-Pyrroline-5-carboxylate + 2 H2O + NAD+ → L-Glutamate + H+ + NADH  (cytosol)
   Genes: putA

18. Pyrroline-5-carboxylate reductase, EC 1.5.1.2
   1-Pyrroline-5-carboxylate + 2 H+ + NADPH → NADP+ + L-Proline  (cytosol)
   Genes: proC

19. Proline dehydrogenase (q8)
   L-Proline + Ubiquinone-8 → 1-Pyrroline-5-carboxylate + H+ + Ubiquinol-8  (cytosol)
   Genes: putA

20. Gamma-hydroxybutyrate dehydrogenase (NADH), EC 1.1.1.61
   H+ + NADH + Succinic semialdehyde ⇌ Gamma-hydroxybutyrate + NAD+  (cytosol)
   Genes: yihU

21. Succinate-semialdehyde dehydrogenase (NAD), EC 1.2.1.16, 1.2.1.24
   H2O + NAD+ + Succinic semialdehyde → 2 H+ + NADH + Succinate  (cytosol)
   Genes: sad

22. Succinate-semialdehyde dehydrogenase (NADP), EC 1.2.1.16, 1.2.1.79
   H2O + NADP+ + Succinic semialdehyde → 2 H+ + NADPH + Succinate  (cytosol)
   Genes: sad or gabD

23. Spermidine synthase, EC 2.5.1.16
   S-Adenosylmethioninamine + Putrescine → 5-Methylthioadenosine + H+ + Spermidine  (cytosol)
   Genes: speE

24. Methylthioadenosine nucleosidase, EC 3.2.2.16, 3.2.2.9
   5-Methylthioadenosine + H2O → 5-Methylthio-D-ribose + Adenine  (cytosol)
   Genes: mtn

25. Glutathionylspermidine synthetase, EC 6.3.1.8, 6.3.1.9
   ATP + Reduced glutathione + Spermidine → ADP + Glutathionylspermidine + H+ + Phosphate  (cytosol)
   Genes: gss

26. Glutathionylspermidine amidase, EC 3.5.1.-, 3.5.1.78
   Glutathionylspermidine + H2O → Reduced glutathione + Spermidine  (cytosol)
   Genes: gss

27. Spermidine acetyltransferase, EC 2.3.1.57
   Acetyl-CoA + Spermidine → N1-Acetylspermidine + CoA + H+  (cytosol)
   Genes: speG

28. Spermidine acetyltransferase (N8), EC 2.3.1.57, 2.6.1.29
   Acetyl-CoA + Spermidine → CoA + H+ + N8-Acetylspermidine  (cytosol)
   Genes: speG

29. Arginine succinyltransferase, EC 2.3.1.109
   L-Arginine + Succinyl-CoA → CoA + H+ + N2-Succinyl-L-arginine  (cytosol)
   Genes: astA

30. Succinylarginine dihydrolase, EC 3.5.3.23
   2 H2O + 2 H+ + N2-Succinyl-L-arginine → CO2 + 2 Ammonium + N2-Succinyl-L-ornithine  (cytosol)
   Genes: astB

31. Succinylornithine transaminase, EC 2.6.1.81
   2-Oxoglutarate + N2-Succinyl-L-ornithine → L-Glutamate + N2-Succinyl-L-glutamate 5-semialdehyde  (cytosol)
   Genes: astC

32. Succinylglutamic semialdehyde dehydrogenase, EC 1.2.1.71
   H2O + NAD+ + N2-Succinyl-L-glutamate 5-semialdehyde → 2 H+ + NADH + N2-Succinyl-L-glutamate  (cytosol)
   Genes: astD

33. Succinylglutamate desuccinylase, EC 3.5.1.96
   H2O + N2-Succinyl-L-glutamate → L-Glutamate + Succinate  (cytosol)
   Genes: astE

34. Ornithine Decarboxylase, EC 4.1.1.17
   H+ + Ornithine → CO2 + Putrescine  (cytosol)
   Genes: speC or speF

35. Adenosylmethionine decarboxylase, EC 4.1.1.50
   S-Adenosyl-L-methionine + H+ → S-Adenosylmethioninamine + CO2  (cytosol)
   Genes: speD

36. Aminopropylcadaverine synthase, EC 2.5.1, 2.5.1.16
   1,5-Diaminopentane + S-Adenosylmethioninamine → 5-Methylthioadenosine + H+ + N-3-aminopropyl-1,5-diaminopentane  (cytosol)
   Genes: speE

37. Aminopeptidase (pro-gly)
   H2O + L-Prolinylglycine → Glycine + L-Proline  (cytosol)
   Genes: pepB or pepN or pepA or pepD

38. Arginine decarboxylase, EC 4.1.1.19
   L-Arginine + H+ → Agmatine + CO2  (periplasm)
   Genes: speA

39. Carbamoyl-phosphate synthase (glutamine-hydrolysing), EC 6.3.5.5
   2 ATP + L-Glutamine + H2O + Bicarbonate → 2 ADP + Carbamoyl phosphate + L-Glutamate + 2 H+ + Phosphate  (cytosol)
   Genes: carA and carB

Genes: gabT, puuE, patD, argB, argA, argE, astC, argD, speD, speB, argC, pepB, pepN, pepA, pepD, speE, adiA, speA, argH, argG, astA, carA, carB, proA, yihU, proB, gss, mtn, argI, argF, speC, speF, putA, proC, patA, astB, astE, astD, speG, sad, gabD

Subsystem: Arginine and proline metabolism